CoolingWater_MM_SEED_model (rprops/Ramlibacter--CW): sophoraflavanone G biosynthesis
Organism: an organism or community that the file does not name
3 reactions and 3 genes.
The model file names no subsystems; reactions are grouped by the subsystem or pathway that their identifiers have in BiGG, VMH, KEGG or MetaCyc, so a group may be only a fragment of its pathway.

1. dimethylallyl diphosphate leachianone G 2 dimethylallyltransferase c1, EC 2.5.1.71
   DMAPP + Leachianone G ⇌ PPi + H+ + Sophoraflavanone G  (cytosol_1)
   Genes: Ga0182881_113620

2. dimethylallyl diphosphate leachianone G 2 dimethylallyltransferase c2, EC 2.5.1.71
   DMAPP + Leachianone G ⇌ PPi + H+ + Sophoraflavanone G  (cytosol_2)
   Genes: Ga0182890_10948

3. dimethylallyl diphosphate leachianone G 2 dimethylallyltransferase c3, EC 2.5.1.71
   DMAPP + Leachianone G ⇌ PPi + H+ + Sophoraflavanone G  (cytosol_3)
   Genes: Ga0182879_102837